Sulfur metabolism in Chlamydia psittaci WS/RT/E30
Subsystem of Path2Models BMID000000142409, a genome-scale metabolic model of Chlamydia psittaci WS/RT/E30. It holds 5 reactions and 2 genes.
The model assigns no subsystems; reactions are grouped by the KEGG pathway of their KEGG reaction, so a group may be only a fragment of its pathway. Arrows are two-way because the pipeline did not curate directions.

1. 3'-Phospho-5'-adenylyl sulfate 3'-phosphohydrolase, EC 3.1.3.7
   H2O + 3'-phosphoadenosine-5'-phosphosulfate <-> adenosine 5'-phosphosulfate + phosphate  (intracellular)
   Genes: B601_0903

2. ATP:adenylylsulfate 3'-phosphotransferase, EC 2.7.1.25
   H(+) + 3'-phosphoadenosine-5'-phosphosulfate + ADP <-> adenosine 5'-phosphosulfate + ATP  (intracellular)
   Genes: B601_0903

3. hydrogen-sulfide:NADP+ oxidoreductase, EC 1.8.1.2, 1.8.2.2
   3 H2O + 3 NADP(+) + hydrogen sulfide <-> 3 H(+) + 3 NADPH + HSO(3)(-)  (intracellular)
   Genes: B601_0219

4. Hydrogen-sulfide:ferredoxin oxidoreductase, EC 1.8.7.1
   8 H(+) + 3 reduced ferredoxin + HSO(3)(-) <-> 3 oxidized ferredoxin + 3 H2O + hydrogen sulfide  (intracellular)
   Genes: B601_0219

5. hydrogen-sulfide:acceptor oxidoreductase, EC 1.8.99.1
   3 H2O + hydrogen sulfide + an oxidized electron acceptor <-> 6 H(+) + AH2 + HSO(3)(-)  (intracellular)
   Genes: B601_0219